reduced_model_S9 (LewisLabUCSD/iCHO3K): TRANSPORT, EXTRACELLULAR (part 5 of 7)
Organism: an organism or community that the file does not name
977 reactions and 215 genes.

554. Y+LAT2 Utilized transport (r1904)
   l-tyrosine [cytosol] + sodium [extracellular space] + l-isoleucine [extracellular space] -> l-isoleucine [cytosol] + sodium [cytosol] + l-tyrosine [extracellular space]
   Genes: Slc7a6 and Slc3a2

555. Y+LAT2 Utilized transport (r1821)
   l-isoleucine [cytosol] + l-leucine [extracellular space] + sodium [extracellular space] -> l-leucine [cytosol] + sodium [cytosol] + l-isoleucine [extracellular space]
   Genes: Slc7a6 and Slc3a2

556. Y+LAT2 Utilized transport (r1907)
   l-proline [cytosol] + sodium [extracellular space] + l-isoleucine [extracellular space] -> l-isoleucine [cytosol] + sodium [cytosol] + l-proline [extracellular space]
   Genes: Slc7a6 and Slc3a2

557. Y+LAT2 Utilized transport (r1836)
   l-isoleucine [cytosol] + sodium [extracellular space] + l-proline [extracellular space] -> l-proline [cytosol] + sodium [cytosol] + l-isoleucine [extracellular space]
   Genes: Slc7a6 and Slc3a2

558. Y+LAT2 Utilized transport (r1909)
   l-valine [cytosol] + sodium [extracellular space] + l-isoleucine [extracellular space] -> l-isoleucine [cytosol] + sodium [cytosol] + l-valine [extracellular space]
   Genes: Slc7a6 and Slc3a2

559. Y+LAT2 Utilized transport (r1866)
   l-isoleucine [cytosol] + sodium [extracellular space] + l-valine [extracellular space] -> l-valine [cytosol] + sodium [cytosol] + l-isoleucine [extracellular space]
   Genes: Slc7a6 and Slc3a2

560. Y+LAT2 Utilized transport (r1910)
   l-threonine [cytosol] + sodium [extracellular space] + l-isoleucine [extracellular space] -> l-isoleucine [cytosol] + sodium [cytosol] + l-threonine [extracellular space]
   Genes: Slc7a6 and Slc3a2

561. Y+LAT2 Utilized transport (r1881)
   l-isoleucine [cytosol] + sodium [extracellular space] + l-threonine [extracellular space] -> l-threonine [cytosol] + sodium [cytosol] + l-isoleucine [extracellular space]
   Genes: Slc7a6 and Slc3a2

562. Y+LAT2 Utilized transport (r1987)
   l-lysinium(1+) [cytosol] + sodium [extracellular space] + l-isoleucine [extracellular space] -> l-isoleucine [cytosol] + sodium [cytosol] + l-lysinium(1+) [extracellular space]
   Genes: Slc7a6 and Slc3a2

563. Amino Acid-Polyamine-Organocation (APC) TCDB:2.A.3.8.15 (r2007)
   l-isoleucine [cytosol] + l-lysinium(1+) [extracellular space] -> l-lysinium(1+) [cytosol] + l-isoleucine [extracellular space]
   Genes: (Slc7a6 or Slc7a9) and Slc3a2

564. Y+LAT2 Utilized transport (r1989)
   ornithine [cytosol] + sodium [extracellular space] + l-isoleucine [extracellular space] -> ornithine [extracellular space] + l-isoleucine [cytosol] + sodium [cytosol]
   Genes: Slc7a6 and Slc3a2

565. Amino Acid-Polyamine-Organocation (APC) TCDB:2.A.3.8.15 (r2023)
   l-isoleucine [cytosol] + l-argininium(1+) [extracellular space] -> l-argininium(1+) [cytosol] + l-isoleucine [extracellular space]
   Genes: (Slc7a6 or Slc7a9) and Slc3a2

566. Y+LAT2 Utilized transport (r1990)
   l-histidine [cytosol] + sodium [extracellular space] + l-isoleucine [extracellular space] -> l-isoleucine [cytosol] + sodium [cytosol] + l-histidine [extracellular space]
   Genes: Slc7a6 and Slc3a2

567. Amino Acid-Polyamine-Organocation (APC) TCDB:2.A.3.8.15 (r2039)
   ornithine [extracellular space] + l-isoleucine [cytosol] -> ornithine [cytosol] + l-isoleucine [extracellular space]
   Genes: (Slc7a6 or Slc7a9) and Slc3a2

568. Y+LAT2 Utilized transport (r1991)
   l-citrulline [cytosol] + sodium [extracellular space] + l-isoleucine [extracellular space] -> l-isoleucine [cytosol] + sodium [cytosol] + l-citrulline [extracellular space]
   Genes: Slc7a6 and Slc3a2

569. Y+LAT2 Utilized transport (r1914)
   ornithine [cytosol] + glycine [extracellular space] + sodium [extracellular space] -> ornithine [extracellular space] + glycine [cytosol] + sodium [cytosol]
   Genes: Slc7a6 and Slc3a2

570. Amino Acid-Polyamine-Organocation (APC) TCDB:2.A.3.8.15 (r2027)
   ornithine [extracellular space] + l-serine [cytosol] -> ornithine [cytosol] + l-serine [extracellular space]
   Genes: (Slc7a6 or Slc7a9) and Slc3a2

571. Y+LAT2 Utilized transport (r1929)
   ornithine [cytosol] + sodium [extracellular space] + l-serine [extracellular space] -> ornithine [extracellular space] + l-serine [cytosol] + sodium [cytosol]
   Genes: Slc7a6 and Slc3a2

572. Amino Acid-Polyamine-Organocation (APC) TCDB:2.A.3.8.15 (r2028)
   ornithine [extracellular space] + l-methionine [cytosol] -> ornithine [cytosol] + l-methionine [extracellular space]
   Genes: (Slc7a6 or Slc7a9) and Slc3a2

573. L-methionine transport in via sodium symport (METt4)
   sodium [extracellular space] + l-methionine [extracellular space] -> l-methionine [cytosol] + sodium [cytosol]
   Genes: Slc38a1 or Slc38a2 or Slc38a4

574. Amino Acid-Polyamine-Organocation (APC) TCDB:2.A.3.8.1 (r1585)
   l-methionine [cytosol] + l-serine [extracellular space] <-> l-serine [cytosol] + l-methionine [extracellular space]
   Genes: Slc7a5

575. Amino Acid-Polyamine-Organocation (APC) TCDB:2.A.3.8.1 (r1597)
   l-tryptophan [cytosol] + l-methionine [extracellular space] <-> l-methionine [cytosol] + l-tryptophan [extracellular space]
   Genes: Slc7a5

576. Amino Acid-Polyamine-Organocation (APC) TCDB:2.A.3.8.1 (r1599)
   l-tyrosine [cytosol] + l-methionine [extracellular space] <-> l-methionine [cytosol] + l-tyrosine [extracellular space]
   Genes: Slc7a5

577. Amino Acid-Polyamine-Organocation (APC) TCDB:2.A.3.8.1 (r1602)
   l-proline [cytosol] + l-methionine [extracellular space] <-> l-methionine [cytosol] + l-proline [extracellular space]
   Genes: Slc7a5

578. Amino Acid-Polyamine-Organocation (APC) TCDB:2.A.3.8.1 (r1604)
   l-valine [cytosol] + l-methionine [extracellular space] <-> l-methionine [cytosol] + l-valine [extracellular space]
   Genes: Slc7a5

579. Amino Acid-Polyamine-Organocation (APC) TCDB:2.A.3.8.1 (r1605)
   l-threonine [cytosol] + l-methionine [extracellular space] <-> l-methionine [cytosol] + l-threonine [extracellular space]
   Genes: Slc7a5

580. Y+LAT2 Utilized transport (r1720)
   l-methionine [cytosol] + sodium [extracellular space] + l-serine [extracellular space] -> l-serine [cytosol] + sodium [cytosol] + l-methionine [extracellular space]
   Genes: Slc7a6 and Slc3a2

581. Y+LAT2 Utilized transport (r1735)
   l-serine [cytosol] + sodium [extracellular space] + l-methionine [extracellular space] -> l-methionine [cytosol] + sodium [cytosol] + l-serine [extracellular space]
   Genes: Slc7a6 and Slc3a2

582. Y+LAT2 Utilized transport (r1751)
   l-methionine [cytosol] + sodium [extracellular space] + l-tryptophan [extracellular space] -> l-tryptophan [cytosol] + sodium [cytosol] + l-methionine [extracellular space]
   Genes: Slc7a6 and Slc3a2

583. Y+LAT2 Utilized transport (r1736)
   l-tryptophan [cytosol] + sodium [extracellular space] + l-methionine [extracellular space] -> l-methionine [cytosol] + sodium [cytosol] + l-tryptophan [extracellular space]
   Genes: Slc7a6 and Slc3a2

584. Y+LAT2 Utilized transport (r1766)
   l-methionine [cytosol] + sodium [extracellular space] + l-phenylalanine [extracellular space] -> l-phenylalanine [cytosol] + sodium [cytosol] + l-methionine [extracellular space]
   Genes: Slc7a6 and Slc3a2

585. Y+LAT2 Utilized transport (r1737)
   l-phenylalanine [cytosol] + sodium [extracellular space] + l-methionine [extracellular space] -> l-methionine [cytosol] + sodium [cytosol] + l-phenylalanine [extracellular space]
   Genes: Slc7a6 and Slc3a2

586. Y+LAT2 Utilized transport (r1781)
   l-methionine [cytosol] + sodium [extracellular space] + l-tyrosine [extracellular space] -> l-tyrosine [cytosol] + sodium [cytosol] + l-methionine [extracellular space]
   Genes: Slc7a6 and Slc3a2

587. Y+LAT2 Utilized transport (r1738)
   l-tyrosine [cytosol] + sodium [extracellular space] + l-methionine [extracellular space] -> l-methionine [cytosol] + sodium [cytosol] + l-tyrosine [extracellular space]
   Genes: Slc7a6 and Slc3a2

588. Y+LAT2 Utilized transport (r1826)
   l-methionine [cytosol] + sodium [extracellular space] + l-proline [extracellular space] -> l-proline [cytosol] + sodium [cytosol] + l-methionine [extracellular space]
   Genes: Slc7a6 and Slc3a2

589. Y+LAT2 Utilized transport (r1741)
   l-proline [cytosol] + sodium [extracellular space] + l-methionine [extracellular space] -> l-methionine [cytosol] + sodium [cytosol] + l-proline [extracellular space]
   Genes: Slc7a6 and Slc3a2

590. Y+LAT2 Utilized transport (r1856)
   l-methionine [cytosol] + sodium [extracellular space] + l-valine [extracellular space] -> l-valine [cytosol] + sodium [cytosol] + l-methionine [extracellular space]
   Genes: Slc7a6 and Slc3a2

591. Y+LAT2 Utilized transport (r1743)
   l-valine [cytosol] + sodium [extracellular space] + l-methionine [extracellular space] -> l-methionine [cytosol] + sodium [cytosol] + l-valine [extracellular space]
   Genes: Slc7a6 and Slc3a2

592. Y+LAT2 Utilized transport (r1871)
   l-methionine [cytosol] + sodium [extracellular space] + l-threonine [extracellular space] -> l-threonine [cytosol] + sodium [cytosol] + l-methionine [extracellular space]
   Genes: Slc7a6 and Slc3a2

593. Y+LAT2 Utilized transport (r1744)
   l-threonine [cytosol] + sodium [extracellular space] + l-methionine [extracellular space] -> l-methionine [cytosol] + sodium [cytosol] + l-threonine [extracellular space]
   Genes: Slc7a6 and Slc3a2

594. L-serine/L-threonine Na-dependent exchange (Thr-L in) (THRSERNaEx)
   l-serine [cytosol] + sodium [extracellular space] + l-threonine [extracellular space] -> l-threonine [cytosol] + sodium [cytosol] + l-serine [extracellular space]
   Genes: Slc1a5

595. L-serine via sodium symport (SERt4)
   sodium [extracellular space] + l-serine [extracellular space] -> l-serine [cytosol] + sodium [cytosol]
   Genes: Slc38a1 or Slc38a2 or Slc38a4

596. Amino Acid-Polyamine-Organocation (APC) TCDB:2.A.3.8.1 (r1586)
   l-tryptophan [cytosol] + l-serine [extracellular space] <-> l-serine [cytosol] + l-tryptophan [extracellular space]
   Genes: Slc7a5

597. Amino Acid-Polyamine-Organocation (APC) TCDB:2.A.3.8.1 (r1588)
   l-tyrosine [cytosol] + l-serine [extracellular space] <-> l-serine [cytosol] + l-tyrosine [extracellular space]
   Genes: Slc7a5

598. Amino Acid-Polyamine-Organocation (APC) TCDB:2.A.3.8.1 (r1591)
   l-proline [cytosol] + l-serine [extracellular space] <-> l-serine [cytosol] + l-proline [extracellular space]
   Genes: Slc7a5

599. Na+/Proline-L symporter (PROt4)
   sodium [extracellular space] + l-proline [extracellular space] -> l-proline [cytosol] + sodium [cytosol]
   Genes: Slc38a1 or Slc38a2 or Slc38a4

600. Amino Acid-Polyamine-Organocation (APC) TCDB:2.A.3.8.1 (r1612)
   l-proline [cytosol] + l-tryptophan [extracellular space] <-> l-tryptophan [cytosol] + l-proline [extracellular space]
   Genes: Slc7a5

601. Amino Acid-Polyamine-Organocation (APC) TCDB:2.A.3.8.1 (r1621)
   l-proline [cytosol] + l-phenylalanine [extracellular space] <-> l-phenylalanine [cytosol] + l-proline [extracellular space]
   Genes: Slc7a5

602. Amino Acid-Polyamine-Organocation (Apc) Tcdb:2.A.3.8.1 (r1618)
   l-tyrosine [cytosol] + l-phenylalanine [extracellular space] <-> l-phenylalanine [cytosol] + l-tyrosine [extracellular space]
   Genes: Slc7a5

603. Amino Acid-Polyamine-Organocation (Apc) Tcdb:2.A.3.8.1 (r1623)
   l-valine [cytosol] + l-phenylalanine [extracellular space] <-> l-phenylalanine [cytosol] + l-valine [extracellular space]
   Genes: Slc7a5

604. Amino Acid-Polyamine-Organocation (Apc) Tcdb:2.A.3.8.1 (r1624)
   l-threonine [cytosol] + l-phenylalanine [extracellular space] <-> l-phenylalanine [cytosol] + l-threonine [extracellular space]
   Genes: Slc7a5

605. Y+LAT2 Utilized transport (r1722)
   l-phenylalanine [cytosol] + sodium [extracellular space] + l-serine [extracellular space] -> l-serine [cytosol] + sodium [cytosol] + l-phenylalanine [extracellular space]
   Genes: Slc7a6 and Slc3a2

606. L-phenylalanine transport in via sodium symport (PHEt4)
   sodium [extracellular space] + l-phenylalanine [extracellular space] -> l-phenylalanine [cytosol] + sodium [cytosol]
   Genes: Slc38a2

607. Y+LAT2 Utilized transport (r1752)
   l-phenylalanine [cytosol] + sodium [extracellular space] + l-tryptophan [extracellular space] -> l-tryptophan [cytosol] + sodium [cytosol] + l-phenylalanine [extracellular space]
   Genes: Slc7a6 and Slc3a2

608. Y+LAT2 Utilized transport (r1765)
   l-serine [cytosol] + sodium [extracellular space] + l-phenylalanine [extracellular space] -> l-phenylalanine [cytosol] + sodium [cytosol] + l-serine [extracellular space]
   Genes: Slc7a6 and Slc3a2

609. Y+LAT2 Utilized transport (r1783)
   l-phenylalanine [cytosol] + sodium [extracellular space] + l-tyrosine [extracellular space] -> l-tyrosine [cytosol] + sodium [cytosol] + l-phenylalanine [extracellular space]
   Genes: Slc7a6 and Slc3a2

610. Y+LAT2 Utilized transport (r1767)
   l-tryptophan [cytosol] + sodium [extracellular space] + l-phenylalanine [extracellular space] -> l-phenylalanine [cytosol] + sodium [cytosol] + l-tryptophan [extracellular space]
   Genes: Slc7a6 and Slc3a2

611. Y+LAT2 Utilized transport (r1828)
   l-phenylalanine [cytosol] + sodium [extracellular space] + l-proline [extracellular space] -> l-proline [cytosol] + sodium [cytosol] + l-phenylalanine [extracellular space]
   Genes: Slc7a6 and Slc3a2

612. Y+LAT2 Utilized transport (r1768)
   l-tyrosine [cytosol] + sodium [extracellular space] + l-phenylalanine [extracellular space] -> l-phenylalanine [cytosol] + sodium [cytosol] + l-tyrosine [extracellular space]
   Genes: Slc7a6 and Slc3a2

613. Y+LAT2 Utilized transport (r1858)
   l-phenylalanine [cytosol] + sodium [extracellular space] + l-valine [extracellular space] -> l-valine [cytosol] + sodium [cytosol] + l-phenylalanine [extracellular space]
   Genes: Slc7a6 and Slc3a2

614. Y+LAT2 Utilized transport (r1771)
   l-proline [cytosol] + sodium [extracellular space] + l-phenylalanine [extracellular space] -> l-phenylalanine [cytosol] + sodium [cytosol] + l-proline [extracellular space]
   Genes: Slc7a6 and Slc3a2

615. Y+LAT2 Utilized transport (r1873)
   l-phenylalanine [cytosol] + sodium [extracellular space] + l-threonine [extracellular space] -> l-threonine [cytosol] + sodium [cytosol] + l-phenylalanine [extracellular space]
   Genes: Slc7a6 and Slc3a2

616. Y+LAT2 Utilized transport (r1773)
   l-valine [cytosol] + sodium [extracellular space] + l-phenylalanine [extracellular space] -> l-phenylalanine [cytosol] + sodium [cytosol] + l-valine [extracellular space]
   Genes: Slc7a6 and Slc3a2

617. Amino Acid-Polyamine-Organocation (APC) TCDB:2.A.3.8.15 (r2030)
   ornithine [extracellular space] + l-phenylalanine [cytosol] -> ornithine [cytosol] + l-phenylalanine [extracellular space]
   Genes: (Slc7a6 or Slc7a9) and Slc3a2

618. Y+LAT2 Utilized transport (r1934)
   ornithine [cytosol] + sodium [extracellular space] + l-methionine [extracellular space] -> ornithine [extracellular space] + l-methionine [cytosol] + sodium [cytosol]
   Genes: Slc7a6 and Slc3a2

619. Amino Acid-Polyamine-Organocation (APC) TCDB:2.A.3.8.15 (r2029)
   ornithine [extracellular space] + l-tryptophan [cytosol] -> ornithine [cytosol] + l-tryptophan [extracellular space]
   Genes: (Slc7a6 or Slc7a9) and Slc3a2

620. Y+LAT2 Utilized transport (r1939)
   ornithine [cytosol] + sodium [extracellular space] + l-tryptophan [extracellular space] -> ornithine [extracellular space] + l-tryptophan [cytosol] + sodium [cytosol]
   Genes: Slc7a6 and Slc3a2

621. Amino Acid-Polyamine-Organocation (APC) TCDB:2.A.3.8.15 (r2031)
   ornithine [extracellular space] + l-tyrosine [cytosol] -> ornithine [cytosol] + l-tyrosine [extracellular space]
   Genes: (Slc7a6 or Slc7a9) and Slc3a2

622. Y+LAT2 Utilized transport (r1944)
   ornithine [cytosol] + sodium [extracellular space] + l-phenylalanine [extracellular space] -> ornithine [extracellular space] + l-phenylalanine [cytosol] + sodium [cytosol]
   Genes: Slc7a6 and Slc3a2

623. Amino Acid-Polyamine-Organocation (APC) TCDB:2.A.3.8.15 (r2034)
   ornithine [extracellular space] + l-proline [cytosol] -> ornithine [cytosol] + l-proline [extracellular space]
   Genes: (Slc7a6 or Slc7a9) and Slc3a2

624. Y+LAT2 Utilized transport (r1949)
   ornithine [cytosol] + sodium [extracellular space] + l-tyrosine [extracellular space] -> ornithine [extracellular space] + l-tyrosine [cytosol] + sodium [cytosol]
   Genes: Slc7a6 and Slc3a2

625. Amino Acid-Polyamine-Organocation (APC) TCDB:2.A.3.8.15 (r2036)
   ornithine [extracellular space] + l-valine [cytosol] -> ornithine [cytosol] + l-valine [extracellular space]
   Genes: (Slc7a6 or Slc7a9) and Slc3a2

626. Y+LAT2 Utilized transport (r1964)
   ornithine [cytosol] + sodium [extracellular space] + l-proline [extracellular space] -> ornithine [extracellular space] + l-proline [cytosol] + sodium [cytosol]
   Genes: Slc7a6 and Slc3a2

627. Amino Acid-Polyamine-Organocation (APC) TCDB:2.A.3.8.15 (r2037)
   ornithine [extracellular space] + l-threonine [cytosol] -> ornithine [cytosol] + l-threonine [extracellular space]
   Genes: (Slc7a6 or Slc7a9) and Slc3a2

628. Y+LAT2 Utilized transport (r1974)
   ornithine [cytosol] + sodium [extracellular space] + l-valine [extracellular space] -> ornithine [extracellular space] + l-valine [cytosol] + sodium [cytosol]
   Genes: Slc7a6 and Slc3a2

629. Amino Acid-Polyamine-Organocation (APC) TCDB:2.A.3.8.15 (r2038)
   ornithine [extracellular space] + l-homoserine [cytosol] -> ornithine [cytosol] + l-homoserine [extracellular space]
   Genes: (Slc7a6 or Slc7a9) and Slc3a2

630. Y+LAT2 Utilized transport (r1979)
   ornithine [cytosol] + sodium [extracellular space] + l-threonine [extracellular space] -> ornithine [extracellular space] + l-threonine [cytosol] + sodium [cytosol]
   Genes: Slc7a6 and Slc3a2

631. L-serine/L-threonine Na-dependent exchange (Ser-L in) (SERTHRNaEx)
   l-threonine [cytosol] + sodium [extracellular space] + l-serine [extracellular space] -> l-serine [cytosol] + sodium [cytosol] + l-threonine [extracellular space]
   Genes: Slc1a5

632. Amino Acid-Polyamine-Organocation (APC) TCDB:2.A.3.8.1 (r1593)
   l-valine [cytosol] + l-serine [extracellular space] <-> l-serine [cytosol] + l-valine [extracellular space]
   Genes: Slc7a5

633. Amino Acid-Polyamine-Organocation (APC) TCDB:2.A.3.8.1 (r1594)
   l-threonine [cytosol] + l-serine [extracellular space] <-> l-serine [cytosol] + l-threonine [extracellular space]
   Genes: Slc7a5

634. Y+LAT2 Utilized transport (r1750)
   l-serine [cytosol] + sodium [extracellular space] + l-tryptophan [extracellular space] -> l-tryptophan [cytosol] + sodium [cytosol] + l-serine [extracellular space]
   Genes: Slc7a6 and Slc3a2

635. Y+LAT2 Utilized transport (r1721)
   l-tryptophan [cytosol] + sodium [extracellular space] + l-serine [extracellular space] -> l-serine [cytosol] + sodium [cytosol] + l-tryptophan [extracellular space]
   Genes: Slc7a6 and Slc3a2

636. Y+LAT2 Utilized transport (r1780)
   l-serine [cytosol] + sodium [extracellular space] + l-tyrosine [extracellular space] -> l-tyrosine [cytosol] + sodium [cytosol] + l-serine [extracellular space]
   Genes: Slc7a6 and Slc3a2

637. Y+LAT2 Utilized transport (r1723)
   l-tyrosine [cytosol] + sodium [extracellular space] + l-serine [extracellular space] -> l-serine [cytosol] + sodium [cytosol] + l-tyrosine [extracellular space]
   Genes: Slc7a6 and Slc3a2

638. Y+LAT2 Utilized transport (r1825)
   l-serine [cytosol] + sodium [extracellular space] + l-proline [extracellular space] -> l-proline [cytosol] + sodium [cytosol] + l-serine [extracellular space]
   Genes: Slc7a6 and Slc3a2

639. Amino Acid-Polyamine-Organocation (APC) TCDB:2.A.3.8.1 (r1629)
   l-proline [cytosol] + l-tyrosine [extracellular space] <-> l-tyrosine [cytosol] + l-proline [extracellular space]
   Genes: Slc7a5

640. Amino Acid-Polyamine-Organocation (APC) TCDB:2.A.3.8.1 (r1649)
   l-valine [cytosol] + l-proline [extracellular space] <-> l-proline [cytosol] + l-valine [extracellular space]
   Genes: Slc7a5 and Slc3a2

641. Amino Acid-Polyamine-Organocation (APC) TCDB:2.A.3.8.1 (r1650)
   l-threonine [cytosol] + l-proline [extracellular space] <-> l-proline [cytosol] + l-threonine [extracellular space]
   Genes: Slc7a5 and Slc3a2

642. Y+LAT2 Utilized transport (r1726)
   l-proline [cytosol] + sodium [extracellular space] + l-serine [extracellular space] -> l-serine [cytosol] + sodium [cytosol] + l-proline [extracellular space]
   Genes: Slc7a6 and Slc3a2

643. Y+LAT2 Utilized transport (r1827)
   l-tryptophan [cytosol] + sodium [extracellular space] + l-proline [extracellular space] -> l-proline [cytosol] + sodium [cytosol] + l-tryptophan [extracellular space]
   Genes: Slc7a6 and Slc3a2

644. Y+LAT2 Utilized transport (r1756)
   l-proline [cytosol] + sodium [extracellular space] + l-tryptophan [extracellular space] -> l-tryptophan [cytosol] + sodium [cytosol] + l-proline [extracellular space]
   Genes: Slc7a6 and Slc3a2

645. Y+LAT2 Utilized transport (r1829)
   l-tyrosine [cytosol] + sodium [extracellular space] + l-proline [extracellular space] -> l-proline [cytosol] + sodium [cytosol] + l-tyrosine [extracellular space]
   Genes: Slc7a6 and Slc3a2

646. Y+LAT2 Utilized transport (r1786)
   l-proline [cytosol] + sodium [extracellular space] + l-tyrosine [extracellular space] -> l-tyrosine [cytosol] + sodium [cytosol] + l-proline [extracellular space]
   Genes: Slc7a6 and Slc3a2

647. Y+LAT2 Utilized transport (r1833)
   l-valine [cytosol] + sodium [extracellular space] + l-proline [extracellular space] -> l-proline [cytosol] + sodium [cytosol] + l-valine [extracellular space]
   Genes: Slc7a6 and Slc3a2

648. Y+LAT2 Utilized transport (r1862)
   l-proline [cytosol] + sodium [extracellular space] + l-valine [extracellular space] -> l-valine [cytosol] + sodium [cytosol] + l-proline [extracellular space]
   Genes: Slc7a6 and Slc3a2

649. Y+LAT2 Utilized transport (r1834)
   l-threonine [cytosol] + sodium [extracellular space] + l-proline [extracellular space] -> l-proline [cytosol] + sodium [cytosol] + l-threonine [extracellular space]
   Genes: Slc7a6 and Slc3a2

650. Y+LAT2 Utilized transport (r1877)
   l-proline [cytosol] + sodium [extracellular space] + l-threonine [extracellular space] -> l-threonine [cytosol] + sodium [cytosol] + l-proline [extracellular space]
   Genes: Slc7a6 and Slc3a2

651. Amino Acid-Polyamine-Organocation (APC) TCDB:2.A.3.8.1 (r1615)
   l-threonine [cytosol] + l-tryptophan [extracellular space] <-> l-tryptophan [cytosol] + l-threonine [extracellular space]
   Genes: Slc7a5

652. L-threonine via sodium symport (THRt4)
   sodium [extracellular space] + l-threonine [extracellular space] -> l-threonine [cytosol] + sodium [cytosol]
   Genes: Slc38a1 or Slc38a2 or Slc38a4

653. Amino Acid-Polyamine-Organocation (APC) TCDB:2.A.3.8.1 (r1632)
   l-threonine [cytosol] + l-tyrosine [extracellular space] <-> l-tyrosine [cytosol] + l-threonine [extracellular space]
   Genes: Slc7a5

654. Amino Acid-Polyamine-Organocation (APC) TCDB:2.A.3.8.1 (r1657)
   l-threonine [cytosol] + l-valine [extracellular space] <-> l-valine [cytosol] + l-threonine [extracellular space]
   Genes: Slc7a5 and Slc3a2

655. Y+LAT2 Utilized transport (r1872)
   l-tryptophan [cytosol] + sodium [extracellular space] + l-threonine [extracellular space] -> l-threonine [cytosol] + sodium [cytosol] + l-tryptophan [extracellular space]
   Genes: Slc7a6 and Slc3a2

656. Y+LAT2 Utilized transport (r1759)
   l-threonine [cytosol] + sodium [extracellular space] + l-tryptophan [extracellular space] -> l-tryptophan [cytosol] + sodium [cytosol] + l-threonine [extracellular space]
   Genes: Slc7a6 and Slc3a2

657. Y+LAT2 Utilized transport (r1874)
   l-tyrosine [cytosol] + sodium [extracellular space] + l-threonine [extracellular space] -> l-threonine [cytosol] + sodium [cytosol] + l-tyrosine [extracellular space]
   Genes: Slc7a6 and Slc3a2

658. Y+LAT2 Utilized transport (r1774)
   l-threonine [cytosol] + sodium [extracellular space] + l-phenylalanine [extracellular space] -> l-phenylalanine [cytosol] + sodium [cytosol] + l-threonine [extracellular space]
   Genes: Slc7a6 and Slc3a2

659. Y+LAT2 Utilized transport (r1879)
   l-valine [cytosol] + sodium [extracellular space] + l-threonine [extracellular space] -> l-threonine [cytosol] + sodium [cytosol] + l-valine [extracellular space]
   Genes: Slc7a6 and Slc3a2

660. Y+LAT2 Utilized transport (r1789)
   l-threonine [cytosol] + sodium [extracellular space] + l-tyrosine [extracellular space] -> l-tyrosine [cytosol] + sodium [cytosol] + l-threonine [extracellular space]
   Genes: Slc7a6 and Slc3a2

661. Y+LAT2 Utilized transport (r1977)
   l-lysinium(1+) [cytosol] + sodium [extracellular space] + l-threonine [extracellular space] -> l-threonine [cytosol] + sodium [cytosol] + l-lysinium(1+) [extracellular space]
   Genes: Slc7a6 and Slc3a2

662. Amino Acid-Polyamine-Organocation (APC) TCDB:2.A.3.8.15 (r2002)
   l-proline [cytosol] + l-lysinium(1+) [extracellular space] -> l-lysinium(1+) [cytosol] + l-proline [extracellular space]
   Genes: (Slc7a6 or Slc7a9) and Slc3a2

663. Y+LAT2 Utilized transport (r1972)
   l-lysinium(1+) [cytosol] + sodium [extracellular space] + l-valine [extracellular space] -> l-valine [cytosol] + sodium [cytosol] + l-lysinium(1+) [extracellular space]
   Genes: Slc7a6 and Slc3a2

664. Amino Acid-Polyamine-Organocation (APC) TCDB:2.A.3.8.15 (r2004)
   l-valine [cytosol] + l-lysinium(1+) [extracellular space] -> l-lysinium(1+) [cytosol] + l-valine [extracellular space]
   Genes: (Slc7a6 or Slc7a9) and Slc3a2

665. Amino Acid-Polyamine-Organocation (APC) TCDB:2.A.3.8.1 (r1614)
   l-valine [cytosol] + l-tryptophan [extracellular space] <-> l-tryptophan [cytosol] + l-valine [extracellular space]
   Genes: Slc7a5

666. Amino Acid-Polyamine-Organocation (APC) TCDB:2.A.3.8.1 (r1609)
   l-tyrosine [cytosol] + l-tryptophan [extracellular space] <-> l-tryptophan [cytosol] + l-tyrosine [extracellular space]
   Genes: Slc7a5

667. Y+LAT2 Utilized transport (r1782)
   l-tryptophan [cytosol] + sodium [extracellular space] + l-tyrosine [extracellular space] -> l-tyrosine [cytosol] + sodium [cytosol] + l-tryptophan [extracellular space]
   Genes: Slc7a6 and Slc3a2

668. Y+LAT2 Utilized transport (r1753)
   l-tyrosine [cytosol] + sodium [extracellular space] + l-tryptophan [extracellular space] -> l-tryptophan [cytosol] + sodium [cytosol] + l-tyrosine [extracellular space]
   Genes: Slc7a6 and Slc3a2

669. Y+LAT2 Utilized transport (r1857)
   l-tryptophan [cytosol] + sodium [extracellular space] + l-valine [extracellular space] -> l-valine [cytosol] + sodium [cytosol] + l-tryptophan [extracellular space]
   Genes: Slc7a6 and Slc3a2

670. Y+LAT2 Utilized transport (r1758)
   l-valine [cytosol] + sodium [extracellular space] + l-tryptophan [extracellular space] -> l-tryptophan [cytosol] + sodium [cytosol] + l-valine [extracellular space]
   Genes: Slc7a6 and Slc3a2

671. Amino Acid-Polyamine-Organocation (APC) TCDB:2.A.3.8.1 (r1631)
   l-valine [cytosol] + l-tyrosine [extracellular space] <-> l-tyrosine [cytosol] + l-valine [extracellular space]
   Genes: Slc7a5

672. Y+LAT2 Utilized transport (r1859)
   l-tyrosine [cytosol] + sodium [extracellular space] + l-valine [extracellular space] -> l-valine [cytosol] + sodium [cytosol] + l-tyrosine [extracellular space]
   Genes: Slc7a6 and Slc3a2

673. Y+LAT2 Utilized transport (r1788)
   l-valine [cytosol] + sodium [extracellular space] + l-tyrosine [extracellular space] -> l-tyrosine [cytosol] + sodium [cytosol] + l-valine [extracellular space]
   Genes: Slc7a6 and Slc3a2

674. Y+LAT2 Utilized transport (r1855)
   l-serine [cytosol] + sodium [extracellular space] + l-valine [extracellular space] -> l-valine [cytosol] + sodium [cytosol] + l-serine [extracellular space]
   Genes: Slc7a6 and Slc3a2

675. Y+LAT2 Utilized transport (r1728)
   l-valine [cytosol] + sodium [extracellular space] + l-serine [extracellular space] -> l-serine [cytosol] + sodium [cytosol] + l-valine [extracellular space]
   Genes: Slc7a6 and Slc3a2

676. Y+LAT2 Utilized transport (r1864)
   l-threonine [cytosol] + sodium [extracellular space] + l-valine [extracellular space] -> l-valine [cytosol] + sodium [cytosol] + l-threonine [extracellular space]
   Genes: Slc7a6 and Slc3a2

677. Y+LAT2 Utilized transport (r1980)
   l-histidine [cytosol] + sodium [extracellular space] + l-threonine [extracellular space] -> l-threonine [cytosol] + sodium [cytosol] + l-histidine [extracellular space]
   Genes: Slc7a6 and Slc3a2

678. Amino Acid-Polyamine-Organocation (APC) TCDB:2.A.3.8.15 (r2005)
   l-threonine [cytosol] + l-lysinium(1+) [extracellular space] -> l-lysinium(1+) [cytosol] + l-threonine [extracellular space]
   Genes: (Slc7a6 or Slc7a9) and Slc3a2

679. Amino Acid-Polyamine-Organocation (APC) TCDB:2.A.3.8.15 (r2021)
   l-threonine [cytosol] + l-argininium(1+) [extracellular space] -> l-argininium(1+) [cytosol] + l-threonine [extracellular space]
   Genes: (Slc7a6 or Slc7a9) and Slc3a2

680. Amino Acid-Polyamine-Organocation (APC) TCDB:2.A.3.8.15 (r2020)
   l-valine [cytosol] + l-argininium(1+) [extracellular space] -> l-argininium(1+) [cytosol] + l-valine [extracellular space]
   Genes: (Slc7a6 or Slc7a9) and Slc3a2

681. transport of taurine into the intestinal cells by beta transport system (TAUBETAtc)
   taurine c2h7no3s [extracellular space] + 2 sodium [extracellular space] + chloride [extracellular space] -> 2 sodium [cytosol] + chloride [cytosol] + taurine c2h7no3s [cytosol]
   Genes: Slc6a6

682. taurine transport (sodium symport) (2:1) (TAURt4_2_r)
   taurine c2h7no3s [extracellular space] + 2 sodium [extracellular space] <-> 2 sodium [cytosol] + taurine c2h7no3s [cytosol]
   Genes: Slc6a6

683. Neurotransmitter:Sodium Symporter (Nss) Tcdb:2.A.22.3.3 (r1540)
   taurine c2h7no3s [extracellular space] + sodium [extracellular space] + chloride [extracellular space] -> sodium [cytosol] + chloride [cytosol] + taurine c2h7no3s [cytosol]
   Genes: Slc6a6

684. ethanol reversible transport (ETOHt)
   ethanol [extracellular space] <-> ethanol [cytosol]

685. fatty acid electroneutral transport (FATP3t)
   sodium [cytosol] + octadecanoate (n-c18:0) [cytosol] <-> sodium [extracellular space] + octadecanoate (n-c18:0) [extracellular space]
   Genes: Slc27a3 or Slc27a4 or Slc27a1 or Slc27a2 or Slc27a5 or Slc27a6

686. uptake of food iron by DMT1 transporter (FE2DMT1)
   proton [extracellular space] + iron (fe2+) [extracellular space] -> proton [cytosol] + iron (fe2+) [cytosol]
   Genes: Slc11a2

687. transport of ferrous iron into blood (FE3MTP1)
   iron (fe3+) [cytosol] -> iron (fe3+) [extracellular space]
   Genes: Slc40a1

688. FMNALKPle
   h2o + fmn c17h19n4o9p -> phosphate + riboflavin c17h20n4o6  (extracellular space)
   Genes: Acp1 or LOC100751774

689. blood group intracellular transport (FUCACNGALACGLCGALGLUSIDEte)
   iv3-a-neu5ac,iii4-a-fuc-lc4cer [extracellular space] <-> iv3-a-neu5ac,iii4-a-fuc-lc4cer [cytosol]

690. blood group intracellular transport (FUCFUCFUCGALACGLC13GALACGLCGAL14ACGLCGALGLUSIDEte)
   (gal)4 (glc)1 (glcnac)3 (lfuc)3 (cer)1 (13 - 14) [extracellular space] <-> (gal)4 (glc)1 (glcnac)3 (lfuc)3 (cer)1 (13 - 14) [cytosol]

691. galacglcgalgbside hs transport (GALACGLCGALGBSIDEte)
   gal-glcnac-gal globoside [cytosol] <-> gal-glcnac-gal globoside [extracellular space]

692. blood group intracellular transport (GALFUCGALACGLCGAL14ACGLCGALGLUSIDEte)
   (gal)4 (glc)1 (glcnac)2 (lfuc)1 (cer)1 (14) [extracellular space] <-> (gal)4 (glc)1 (glcnac)2 (lfuc)1 (cer)1 (14) [cytosol]

693. galactose transport (uniport) (GALt1r)
   d-galactose [extracellular space] <-> d-galactose [cytosol]
   Genes: Slc2a1 or Slc2a2 or LOC100770570 or Slc2a8 or Slc2a10

694. Transport of Galactitol (GALTt)
   galactitol [cytosol] <-> galactitol [extracellular space]

695. glucosamine transport (uniport) (GAMt1r)
   d-glucosamine [extracellular space] <-> d-glucosamine [cytosol]
   Genes: Slc2a1 or Slc2a2 or Slc2a4

696. glucose transport (uniport), cytosolic (GLCt1r)
   d-glucose [extracellular space] -> d-glucose [cytosol]
   Genes: Slc2a1 or Slc2a2 or LOC100770570 or Slc2a4 or Slc2a6 or LOC100773299 or Slc2a8 or Slc2a9 or Slc2a10 or Slc2a12

697. glucose transport in via proton symport, cytosolic (GLCt2r)
   proton [extracellular space] + d-glucose [extracellular space] <-> proton [cytosol] + d-glucose [cytosol]
   Genes: LOC100750542

698. Betaine transport (sodium symport) (1:1) (GLYBt4_2_r)
   sodium [extracellular space] + glycine betaine [extracellular space] <-> glycine betaine [cytosol] + sodium [cytosol]
   Genes: LOC100755796

699. L-glycerate export (GLYC_St)
   (s)-glycerate [cytosol] -> (s)-glycerate [extracellular space]

700. gq1balpha hs transport (GQ1BALPHAte)
   gq1balpha [cytosol] <-> gq1balpha [extracellular space]

701. guanosine facilated transport in cytosol (GSNt)
   guanosine [extracellular space] <-> guanosine [cytosol]
   Genes: Slc29a2 or LOC100754792